One subsystem of Path2Models BMID000000142065, a genome-scale metabolic model of Lactobacillus fermentum (strain CECT 5716): 1 reaction and 3 genes.
The model assigns no subsystems; reactions are grouped by the KEGG pathway of their KEGG reaction, so a group may be only a fragment of its pathway. Arrows are two-way because the pipeline did not curate directions.

1. Acetyl-CoA:carbon-dioxide ligase (ADP-forming), EC 6.4.1.2
   H(+) + malonyl-CoA(5-) + ADP + phosphate <-> acetyl-CoA(4-) + ATP + bicarbonate  (intracellular)
   Genes: LC40_0225 or LC40_0226 or LC40_1018

Subsystem: Tetracycline biosynthesis